Pathway: Microbial metabolism in diverse environments - Mycobacterium tuberculosis F11 (part 2 of 2)
KEGG pathway mtf01120
Organism: Mycobacterium tuberculosis F11 (Prokaryotes > Bacteria > Actinomycetota > Mycobacterium)
Derived from the reference map by orthology, which does not show that the pathway is active here.

Further reactions:
- 2-Phospho-D-glycerate <=> 3-Phospho-D-glycerate (R01518, EC 5.4.2.11). Catalysed by 2,3-bisphosphoglycerate-dependent phosphoglycerate mutase: TBFG_10497.
- alpha-D-Glucose 6-phosphate <=> beta-D-Fructose 6-phosphate (R02740, EC 5.3.1.9). Catalysed by glucose-6-phosphate isomerase: TBFG_10963.
- S-(Hydroxymethyl)glutathione <=> S-Formylglutathione. S-(Hydroxymethyl)glutathione + NAD+ <=> S-Formylglutathione + NADH + H+ (R06983, EC 1.1.1.284). Catalysed by S-(hydroxymethyl)glutathione dehydrogenase / alcohol dehydrogenase: TBFG_10776.
- L-Aspartate 4-semialdehyde <=> (2S,4S)-4-Hydroxy-2,3,4,5-tetrahydrodipicolinate. L-Aspartate 4-semialdehyde + Pyruvate <=> (2S,4S)-4-Hydroxy-2,3,4,5-tetrahydrodipicolinate + H2O (R10147, EC 4.3.3.7). Catalysed by 4-hydroxy-tetrahydrodipicolinate synthase: TBFG_12766.
- 3-Hydroxypimeloyl-CoA <=> 3-Oxopimeloyl-CoA. 3-Hydroxypimeloyl-CoA + NAD+ <=> 3-Oxopimeloyl-CoA + NADH + H+ (R05305, EC 1.1.1.35). Catalysed by 3-hydroxyacyl-CoA dehydrogenase / enoyl-CoA hydratase / 3-hydroxybutyryl-CoA epimerase: TBFG_10877.
- 3-Oxopimeloyl-CoA <=> Glutaryl-CoA. 3-Oxopimeloyl-CoA + CoA <=> Glutaryl-CoA + Acetyl-CoA (R05586, EC 2.3.1.16). Catalysed by acetyl-CoA acyltransferase: TBFG_13579, TBFG_13589, TBFG_12803.
- Urea <=> HCO3- + Ammonia. Urea + 2 H2O <=> HCO3- + 2 Ammonia (R13420, EC 3.5.1.5). Catalysed by urease subunit alpha: TBFG_11878; urease subunit beta: TBFG_11877; urease subunit gamma: TBFG_11876.
- Ammonia <=> L-Glutamine. ATP + L-Glutamate + Ammonia <=> ADP + Orthophosphate + L-Glutamine (R00253, EC 6.3.1.2). Catalysed by glutamine synthetase: TBFG_11906, TBFG_12249, TBFG_12251, TBFG_12876.
- Acrylic acid <=> Acrylamide. Acrylic acid + Ammonia <=> Acrylamide + H2O (R05551, EC 3.5.1.4). Catalysed by amidase: TBFG_11289, TBFG_12389, TBFG_12902, TBFG_13196, TBFG_13411.
- 3'-Phosphoadenylyl sulfate <=> Adenylyl sulfate. 3'-Phosphoadenylyl sulfate + H2O <=> Adenylyl sulfate + Orthophosphate (R00508, EC 3.1.3.7). Catalysed by 3'(2'), 5'-bisphosphate nucleotidase: TBFG_12162; bifunctional oligoribonuclease and PAP phosphatase NrnA: TBFG_12852.
- Sulfite <=> Sulfate. Sulfite + Oxygen + H2O <=> Sulfate + Hydrogen peroxide (R00533, EC 1.8.3.1). Catalysed by sulfite oxidase: TBFG_11777.
- O-Succinyl-L-homoserine + Hydrogen sulfide <=> L-Homocysteine + Succinate (R01288, EC 2.5.1.48, 2.5.1.-). Catalysed by cystathionine gamma-synthase: TBFG_11097; O-succinylhomoserine sulfhydrylase: TBFG_10395.
- Hydrogen sulfide <=> Polysulfide. n Hydrogen sulfide + n Quinone <=> Polysulfide + n Hydroquinone (R10152, EC 1.8.5.4). Catalysed by sulfide:quinone oxidoreductase: TBFG_10336.
- Methanethiol <=> Dimethyl sulfide. S-Adenosyl-L-methionine + Methanethiol <=> S-Adenosyl-L-homocysteine + Dimethyl sulfide (R11546, EC 2.1.1.334). Catalysed by methanethiol S-methyltransferase: TBFG_13267.
- Thiosulfate <=> Sulfite. Thiosulfate + Cyanide ion <=> Sulfite + Thiocyanate (R01931, EC 2.8.1.1). Catalysed by thiosulfate/3-mercaptopyruvate sulfurtransferase: TBFG_10830, TBFG_12314, TBFG_13137, TBFG_13312.
- D-Glucose 1-phosphate <=> UDP-glucose. UTP + D-Glucose 1-phosphate <=> Diphosphate + UDP-glucose (R00289, EC 2.7.7.9). Catalysed by UTP--glucose-1-phosphate uridylyltransferase: TBFG_11011.
- UDP-glucose <=> UDP-glucuronate. UDP-glucose + H2O + 2 NAD+ <=> UDP-glucuronate + 2 NADH + 2 H+ (R00286, EC 1.1.1.22). Catalysed by UDPglucose 6-dehydrogenase: TBFG_10327.
- O-Phospho-L-serine <=> L-Serine. O-Phospho-L-serine + H2O <=> L-Serine + Orthophosphate (R00582, EC 3.1.3.3). Catalysed by phosphoserine phosphatase: TBFG_13058.
- Ethanol <=> Acetaldehyde. Ethanol + NADP+ <=> Acetaldehyde + NADPH + H+ (R00746, EC 1.1.1.2). Catalysed by alcohol dehydrogenase (NADP+): TBFG_13061.
- Ethanol <=> Acetaldehyde. Ethanol + NAD+ <=> Acetaldehyde + NADH + H+ (R00754, EC 1.1.1.1). Catalysed by S-(hydroxymethyl)glutathione dehydrogenase / alcohol dehydrogenase: TBFG_10776; alcohol dehydrogenase, propanol-preferring: TBFG_11890.
- D-Fructose 1-phosphate <=> Glycerone phosphate. D-Fructose 1-phosphate <=> Glycerone phosphate + D-Glyceraldehyde (R02568, EC 4.1.2.13). Catalysed by fructose-bisphosphate aldolase, class II: TBFG_10368.
- beta-D-Glucose <=> beta-D-Glucose 6-phosphate. ATP + beta-D-Glucose <=> ADP + beta-D-Glucose 6-phosphate (R01600, EC 2.7.1.2). Catalysed by glucokinase: TBFG_10663.
- beta-D-Glucose <=> beta-D-Glucose 6-phosphate. Polyphosphate + beta-D-Glucose <=> Polyphosphate + beta-D-Glucose 6-phosphate (R02187, EC 2.7.1.63). Catalysed by polyphosphate glucokinase: TBFG_12717.
- alpha-D-Glucose <=> alpha-D-Glucose 6-phosphate. ATP + alpha-D-Glucose <=> ADP + alpha-D-Glucose 6-phosphate (R01786, EC 2.7.1.2). Catalysed by glucokinase: TBFG_10663.
- alpha-D-Glucose <=> alpha-D-Glucose 6-phosphate. Polyphosphate + alpha-D-Glucose <=> Polyphosphate + alpha-D-Glucose 6-phosphate (R02189, EC 2.7.1.63). Catalysed by polyphosphate glucokinase: TBFG_12717.
- D-Glucose 1-phosphate <=> alpha-D-Glucose 6-phosphate (R00959, EC 5.4.2.2). Catalysed by phosphoglucomutase: TBFG_13085.
- Butanal <=> Butanoyl-CoA. Butanal + CoA + NAD+ <=> Butanoyl-CoA + NADH + H+ (R01172, EC 1.2.1.10). Catalysed by acetaldehyde dehydrogenase: TBFG_13568.
- Benzoyl phosphate <=> Benzoate. Benzoyl phosphate + H2O <=> Benzoate + Orthophosphate (R01421, EC 3.6.1.7). Catalysed by acylphosphatase: TBFG_12937.
- Cholesterol <=> Cholest-4-en-3-one. Cholesterol + Oxygen <=> Cholest-4-en-3-one + Hydrogen peroxide (R01459, EC 1.1.3.6). Catalysed by cholesterol oxidase: TBFG_13443.
- Cholest-4-en-3-one <=> Delta4-Dafachronic acid. Cholest-4-en-3-one + 6 Reduced ferredoxin + 6 H+ + 3 Oxygen <=> Delta4-Dafachronic acid + 6 Oxidized ferredoxin + 4 H2O (R11357, EC 1.14.15.29). Catalysed by cholest-4-en-3-one 26-monooxygenase: TBFG_13578.
- Delta4-Dafachronic acid <=> (25S)-3-Oxocholest-4-en-26-oyl-CoA. ATP + Delta4-Dafachronic acid + CoA <=> AMP + Diphosphate + (25S)-3-Oxocholest-4-en-26-oyl-CoA (R10770, EC 6.2.1.42). Catalysed by 3-oxocholest-4-en-26-oate---CoA ligase: TBFG_13548.
- (25S)-3-Oxocholest-4-en-26-oyl-CoA <=> 3-Oxocholest-4,24-dien-26-oyl-CoA. (25S)-3-Oxocholest-4-en-26-oyl-CoA + Acceptor <=> 3-Oxocholest-4,24-dien-26-oyl-CoA + Reduced acceptor (R13463, EC 1.3.99.-). Catalysed by 3-oxocholest-4-en-26-oyl-CoA dehydrogenase alpha subunit: TBFG_13538; 3-oxocholest-4-en-26-oyl-CoA dehydrogenase beta subunit: TBFG_13539.
- Cholest-4-en-3-one <=> (25R)-3-Oxocholest-4-en-26-oate. Cholest-4-en-3-one + 6 Reduced [2Fe-2S] ferredoxin + 3 Oxygen <=> (25R)-3-Oxocholest-4-en-26-oate + 6 Oxidized [2Fe-2S] ferredoxin + 4 H2O (R11361, EC 1.14.15.28). Catalysed by cholest-4-en-3-one 26-monooxygenase: TBFG_13551.
- (25R)-3-Oxocholest-4-en-26-oate <=> (25R)-3-Oxocholest-4-en-26-oyl-CoA. (25R)-3-Oxocholest-4-en-26-oate + ATP + CoA <=> (25R)-3-Oxocholest-4-en-26-oyl-CoA + AMP + Diphosphate (R13461, EC 6.2.1.42). Catalysed by 3-oxocholest-4-en-26-oate---CoA ligase: TBFG_13548.
- Pyridoxamine <=> Pyridoxal. Pyridoxamine + H2O + Oxygen <=> Pyridoxal + Ammonia + Hydrogen peroxide (R01710, EC 1.4.3.5). Catalysed by pyridoxamine 5'-phosphate oxidase: TBFG_12626.
- Pyridoxine <=> Pyridoxal. Pyridoxine + Oxygen <=> Pyridoxal + Hydrogen peroxide (R01711, EC 1.4.3.5). Catalysed by pyridoxamine 5'-phosphate oxidase: TBFG_12626.
- L-Homoserine <=> O-Phospho-L-homoserine. ATP + L-Homoserine <=> ADP + O-Phospho-L-homoserine (R01771, EC 2.7.1.39). Catalysed by homoserine kinase: TBFG_11323.
- O-Phospho-L-homoserine <=> L-Threonine. O-Phospho-L-homoserine + H2O <=> L-Threonine + Orthophosphate (R01466, EC 4.2.3.1). Catalysed by threonine synthase: TBFG_11322.
- L-Homoserine <=> L-Aspartate 4-semialdehyde. L-Homoserine + NAD+ <=> L-Aspartate 4-semialdehyde + NADH + H+ (R01773, EC 1.1.1.3). Catalysed by homoserine dehydrogenase: TBFG_11321.
- L-Homoserine <=> L-Aspartate 4-semialdehyde. L-Homoserine + NADP+ <=> L-Aspartate 4-semialdehyde + NADPH + H+ (R01775, EC 1.1.1.3). Catalysed by homoserine dehydrogenase: TBFG_11321.
- L-Homoserine <=> O-Succinyl-L-homoserine. Succinyl-CoA + L-Homoserine <=> CoA + O-Succinyl-L-homoserine (R01777, EC 2.3.1.46). Catalysed by homoserine O-acetyltransferase/O-succinyltransferase: TBFG_13374.
- Androstenedione <=> Androsta-1,4-diene-3,17-dione. Androstenedione + Acceptor <=> Androsta-1,4-diene-3,17-dione + Reduced acceptor (R09884, EC 1.3.99.4). Catalysed by 3-oxosteroid 1-dehydrogenase: TBFG_13570.
- Androsta-1,4-diene-3,17-dione <=> 9alpha-Hydroxyandrosta-1,4-diene-3,17-dione. Androsta-1,4-diene-3,17-dione + 2 Reduced ferredoxin + 2 H+ + Oxygen <=> 9alpha-Hydroxyandrosta-1,4-diene-3,17-dione + 2 Oxidized ferredoxin + H2O (R09860, EC 1.14.15.30). Catalysed by 3-ketosteroid 9alpha-monooxygenase subunit A: TBFG_13559; 3-ketosteroid 9alpha-monooxygenase subunit B: TBFG_13604.
- 3-Hydroxy-9,10-secoandrosta-1,3,5(10)-triene-9,17-dione <=> 3,4-Dihydroxy-9,10-secoandrosta-1,3,5(10)-triene-9,17-dione. 3-Hydroxy-9,10-secoandrosta-1,3,5(10)-triene-9,17-dione + Reduced FMN + Oxygen <=> 3,4-Dihydroxy-9,10-secoandrosta-1,3,5(10)-triene-9,17-dione + FMN + H2O (R09819, EC 1.14.14.12). Catalysed by 3-hydroxy-9,10-secoandrosta-1,3,5(10)-triene-9,17-dione monooxygenase: TBFG_13603.
- 3,4-Dihydroxy-9,10-secoandrosta-1,3,5(10)-triene-9,17-dione <=> 3-Hydroxy-5,9,17-trioxo-4,5:9,10-disecoandrosta-1(10),2-dien-4-oate. 3,4-Dihydroxy-9,10-secoandrosta-1,3,5(10)-triene-9,17-dione + Oxygen <=> 3-Hydroxy-5,9,17-trioxo-4,5:9,10-disecoandrosta-1(10),2-dien-4-oate (R04597, EC 1.13.11.25). Catalysed by 3,4-dihydroxy-9,10-secoandrosta-1,3,5(10)-triene-9,17-dione 4,5-dioxygenase: TBFG_13601.
- Links 3-Hydroxy-5,9,17-trioxo-4,5:9,10-disecoandrosta-1(10),2-dien-4-oate and 3-[(3aS,4S,7aS)-7a-Methyl-1,5-dioxo-octahydro-1H-inden-4-yl]propanoate. 3-Hydroxy-5,9,17-trioxo-4,5:9,10-disecoandrosta-1(10),2-dien-4-oate + H2O <=> 3-[(3aS,4S,7aS)-7a-Methyl-1,5-dioxo-octahydro-1H-inden-4-yl]propanoate + (2Z,4Z)-2-Hydroxyhexa-2,4-dienoate (R09883, EC 3.7.1.17). Catalysed by 4,5:9,10-diseco-3-hydroxy-5,9,17-trioxoandrosta-1(10),2-diene-4-oate hydrolase: TBFG_13602.
- 3-[(3aS,4S,7aS)-7a-Methyl-1,5-dioxo-octahydro-1H-inden-4-yl]propanoate <=> 3-[(3aS,4S,7aS)-7a-Methyl-1,5-dioxo-octahydro-1H-inden-4-yl]propanoyl-CoA. ATP + 3-[(3aS,4S,7aS)-7a-Methyl-1,5-dioxo-octahydro-1H-inden-4-yl]propanoate + CoA <=> AMP + Diphosphate + 3-[(3aS,4S,7aS)-7a-Methyl-1,5-dioxo-octahydro-1H-inden-4-yl]propanoyl-CoA (R10769, EC 6.2.1.41). Catalysed by HIP---CoA ligase: TBFG_13594.
- 3-[(3aS,4S,7aS)-7a-Methyl-1,5-dioxo-octahydro-1H-inden-4-yl]propanoyl-CoA <=> 3-[(3aS,4S,5R,7aS)-5-Hydroxy-7a-methyl-1-oxooctahydro-1H-inden-4-yl]propanoyl-CoA (R13475, EC 1.1.-.-). Catalysed by hydroxylacyl dehydrogenase: TBFG_13592.
- N-Succinyl-LL-2,6-diaminoheptanedioate <=> LL-2,6-Diaminoheptanedioate. N-Succinyl-LL-2,6-diaminoheptanedioate + H2O <=> Succinate + LL-2,6-Diaminoheptanedioate (R02734, EC 3.5.1.18). Catalysed by succinyl-diaminopimelate desuccinylase: TBFG_11226.
- LL-2,6-Diaminoheptanedioate <=> meso-2,6-Diaminoheptanedioate (R02735, EC 5.1.1.7). Catalysed by diaminopimelate epimerase: TBFG_12739.
- meso-2,6-Diaminoheptanedioate <=> L-Lysine. meso-2,6-Diaminoheptanedioate <=> L-Lysine + CO2 (R00451, EC 4.1.1.20). Catalysed by diaminopimelate decarboxylase: TBFG_11320.
- L-Fuculose 1-phosphate <=> (S)-Lactaldehyde + Glycerone phosphate. L-Fuculose 1-phosphate <=> Glycerone phosphate + (S)-Lactaldehyde (R02262, EC 4.1.2.17). Catalysed by L-fuculose-phosphate aldolase: TBFG_10741.
- 2-Carboxy-2,5-dihydro-5-oxofuran-2-acetate <=> 2-Oxo-2,3-dihydrofuran-5-acetate. 2-Carboxy-2,5-dihydro-5-oxofuran-2-acetate <=> 2-Oxo-2,3-dihydrofuran-5-acetate + CO2 (R03470, EC 4.1.1.44). Catalysed by 4-carboxymuconolactone decarboxylase: TBFG_10786.
- D-Allose 6-phosphate <=> D-Allulose 6-phosphate (R09030, EC 5.3.1.6). Catalysed by ribose 5-phosphate isomerase B: TBFG_12490.
- 7-Methyl-3-oxo-6-octenoyl-CoA <=> 5-Methylhex-4-enoyl-CoA + Acetyl-CoA. 7-Methyl-3-oxo-6-octenoyl-CoA + CoA <=> 5-Methylhex-4-enoyl-CoA + Acetyl-CoA (R08091, EC 2.3.1.16). Catalysed by acetyl-CoA acyltransferase: TBFG_13579, TBFG_13589, TBFG_12803.
- (2E)-5-Methylhexa-2,4-dienoyl-CoA <=> 3-Hydroxy-5-methylhex-4-enoyl-CoA. (2E)-5-Methylhexa-2,4-dienoyl-CoA + H2O <=> 3-Hydroxy-5-methylhex-4-enoyl-CoA (R08093, EC 4.2.1.17). Catalysed by enoyl-CoA hydratase: TBFG_11088, TBFG_11500, TBFG_12507, TBFG_13055; 3-hydroxyacyl-CoA dehydrogenase / enoyl-CoA hydratase / 3-hydroxybutyryl-CoA epimerase: TBFG_10877.
- 3-Hydroxy-5-methylhex-4-enoyl-CoA <=> 5-Methyl-3-oxo-4-hexenoyl-CoA. 3-Hydroxy-5-methylhex-4-enoyl-CoA + NAD+ <=> 5-Methyl-3-oxo-4-hexenoyl-CoA + NADH + H+ (R08094, EC 1.1.1.35). Catalysed by 3-hydroxyacyl-CoA dehydrogenase / enoyl-CoA hydratase / 3-hydroxybutyryl-CoA epimerase: TBFG_10877.
- 5-Methyl-3-oxo-4-hexenoyl-CoA <=> 3-Methylcrotonyl-CoA. 5-Methyl-3-oxo-4-hexenoyl-CoA + CoA <=> 3-Methylcrotonyl-CoA + Acetyl-CoA (R08095, EC 2.3.1.16). Catalysed by acetyl-CoA acyltransferase: TBFG_13579, TBFG_13589, TBFG_12803.
- O-Phospho-L-serine <=> 3-Phosphonooxypyruvate. O-Phospho-L-serine + 2-Oxoglutarate <=> 3-Phosphonooxypyruvate + L-Glutamate (R04173, EC 2.6.1.52). Catalysed by phosphoserine aminotransferase: TBFG_10901.
- 2,3,4,5-Tetrahydrodipicolinate <=> (2S,4S)-4-Hydroxy-2,3,4,5-tetrahydrodipicolinate. 2,3,4,5-Tetrahydrodipicolinate + NAD+ + H2O <=> (2S,4S)-4-Hydroxy-2,3,4,5-tetrahydrodipicolinate + NADH + H+ (R04198, EC 1.17.1.8). Catalysed by 4-hydroxy-tetrahydrodipicolinate reductase: TBFG_12786.
- 2,3,4,5-Tetrahydrodipicolinate <=> (2S,4S)-4-Hydroxy-2,3,4,5-tetrahydrodipicolinate. 2,3,4,5-Tetrahydrodipicolinate + NADP+ + H2O <=> (2S,4S)-4-Hydroxy-2,3,4,5-tetrahydrodipicolinate + NADPH + H+ (R04199, EC 1.17.1.8). Catalysed by 4-hydroxy-tetrahydrodipicolinate reductase: TBFG_12786.
- Protoanemonin <=> cis-Acetylacrylate. Protoanemonin + H2O <=> cis-Acetylacrylate (R05510, EC 3.1.1.45). Catalysed by carboxymethylenebutenolidase: TBFG_12091.
- 2,3,4,5-Tetrahydrodipicolinate <=> N-Succinyl-2-L-amino-6-oxoheptanedioate. Succinyl-CoA + 2,3,4,5-Tetrahydrodipicolinate + H2O <=> CoA + N-Succinyl-2-L-amino-6-oxoheptanedioate (R04365, EC 2.3.1.117). Catalysed by 2,3,4,5-tetrahydropyridine-2,6-dicarboxylate N-succinyltransferase: TBFG_11225.
- N-Succinyl-LL-2,6-diaminoheptanedioate <=> N-Succinyl-2-L-amino-6-oxoheptanedioate. N-Succinyl-LL-2,6-diaminoheptanedioate + 2-Oxoglutarate <=> N-Succinyl-2-L-amino-6-oxoheptanedioate + L-Glutamate (R04475, EC 2.6.1.17). Catalysed by acetylornithine/N-succinyldiaminopimelate aminotransferase: TBFG_11673; N-succinyldiaminopimelate aminotransferase: TBFG_10875.
- cis-4-Carboxymethylenebut-2-en-4-olide <=> 2-Maleylacetate. cis-4-Carboxymethylenebut-2-en-4-olide + H2O <=> 2-Maleylacetate (R03893, EC 3.1.1.45). Catalysed by carboxymethylenebutenolidase: TBFG_12091.
- 1,2-Dichloroethane <=> 2-Chloroethanol. 1,2-Dichloroethane + H2O <=> 2-Chloroethanol + Hydrochloric acid (R05284, EC 3.8.1.5). Catalysed by haloalkane dehalogenase: TBFG_11862, TBFG_12319, TBFG_12599.
- Chloroacetaldehyde <=> Chloroacetic acid. Chloroacetaldehyde + NAD+ + H2O <=> Chloroacetic acid + NADH + H+ (R05286, EC 1.2.1.3). Catalysed by aldehyde dehydrogenase (NAD+): TBFG_10148, TBFG_10225, TBFG_10783.
- trans-1,3-Dichloropropene <=> trans-3-Chloro-2-propene-1-ol. trans-1,3-Dichloropropene + H2O <=> trans-3-Chloro-2-propene-1-ol + Hydrochloric acid (R05367, EC 3.8.1.5). Catalysed by haloalkane dehalogenase: TBFG_11862, TBFG_12319, TBFG_12599.
- trans-3-Chloro-2-propene-1-ol <=> trans-3-Chloroallyl aldehyde. trans-3-Chloro-2-propene-1-ol + NAD+ <=> trans-3-Chloroallyl aldehyde + NADH + H+ (R05233, EC 1.1.1.1). Catalysed by S-(hydroxymethyl)glutathione dehydrogenase / alcohol dehydrogenase: TBFG_10776; alcohol dehydrogenase, propanol-preferring: TBFG_11890.
- trans-3-Chloroallyl aldehyde <=> trans-3-Chloroacrylic acid. trans-3-Chloroallyl aldehyde + H2O <=> trans-3-Chloroacrylic acid + 2 H+ (R05237, EC 1.2.1.3). Catalysed by aldehyde dehydrogenase (NAD+): TBFG_10148, TBFG_10225, TBFG_10783.
- cis-1,3-Dichloropropene <=> cis-3-Chloro-2-propene-1-ol. cis-1,3-Dichloropropene + H2O <=> cis-3-Chloro-2-propene-1-ol + Hydrochloric acid (R05368, EC 3.8.1.5). Catalysed by haloalkane dehalogenase: TBFG_11862, TBFG_12319, TBFG_12599.
- cis-3-Chloro-2-propene-1-ol <=> cis-3-Chloroallyl aldehyde. cis-3-Chloro-2-propene-1-ol + NAD+ <=> cis-3-Chloroallyl aldehyde + NADH + H+ (R05234, EC 1.1.1.1). Catalysed by S-(hydroxymethyl)glutathione dehydrogenase / alcohol dehydrogenase: TBFG_10776; alcohol dehydrogenase, propanol-preferring: TBFG_11890.
- cis-3-Chloroallyl aldehyde <=> cis-3-Chloroacrylic acid. cis-3-Chloroallyl aldehyde + H2O <=> cis-3-Chloroacrylic acid + 2 H+ (R05238, EC 1.2.1.3). Catalysed by aldehyde dehydrogenase (NAD+): TBFG_10148, TBFG_10225, TBFG_10783.
- 1,3,4,6-Tetrachloro-1,4-cyclohexadiene <=> 2,4,5-Trichloro-2,5-cyclohexadiene-1-ol. 1,3,4,6-Tetrachloro-1,4-cyclohexadiene + H2O <=> 2,4,5-Trichloro-2,5-cyclohexadiene-1-ol + Hydrochloric acid (R05369, EC 3.8.1.5). Catalysed by haloalkane dehalogenase: TBFG_11862, TBFG_12319, TBFG_12599.
- 2,4,5-Trichloro-2,5-cyclohexadiene-1-ol <=> 2,5-Dichloro-2,5-cyclohexadiene-1,4-diol. 2,4,5-Trichloro-2,5-cyclohexadiene-1-ol + H2O <=> 2,5-Dichloro-2,5-cyclohexadiene-1,4-diol + Hydrochloric acid (R05370, EC 3.8.1.5). Catalysed by haloalkane dehalogenase: TBFG_11862, TBFG_12319, TBFG_12599.
- Hydroxylaminobenzene <=> 2-Aminophenol. 2-Aminophenol <=> Hydroxylaminobenzene (R05383, EC 5.4.4.1). Catalysed by (hydroxyamino)benzene mutase: TBFG_13095.
- Benzoylacetyl-CoA <=> Benzoyl-CoA. Benzoylacetyl-CoA + CoA <=> Benzoyl-CoA + Acetyl-CoA (R05506, EC 2.3.1.16). Catalysed by acetyl-CoA acyltransferase: TBFG_13579, TBFG_13589, TBFG_12803.
- Phenylpropanoate <=> cis-3-(Carboxy-ethyl)-3,5-cyclo-hexadiene-1,2-diol. Phenylpropanoate + Oxygen + NADH + H+ <=> cis-3-(Carboxy-ethyl)-3,5-cyclo-hexadiene-1,2-diol + NAD+ (R06782, EC 1.14.12.19). Catalysed by 3-phenylpropionate/trans-cinnamate dioxygenase ferredoxin reductase component: TBFG_11897.
- cis-2-Chloro-4-carboxymethylenebut-2-en-1,4-olide <=> 2-Chloromaleylacetate. cis-2-Chloro-4-carboxymethylenebut-2-en-1,4-olide + H2O <=> 2-Chloromaleylacetate (R05511, EC 3.1.1.45). Catalysed by carboxymethylenebutenolidase: TBFG_12091.
- trans-4-Carboxymethylenebut-2-en-4-olide <=> 2-Maleylacetate. trans-4-Carboxymethylenebut-2-en-4-olide + H2O <=> 2-Maleylacetate (R06838, EC 3.1.1.45). Catalysed by carboxymethylenebutenolidase: TBFG_12091.
- (R)-Limonene <=> Limonene-1,2-epoxide. (R)-Limonene + NADH + Oxygen + H+ <=> Limonene-1,2-epoxide + NAD+ + H2O (R06398, EC 1.14.13.107). Catalysed by limonene 1,2-monooxygenase: TBFG_13649.
- Limonene-1,2-epoxide <=> Limonene-1,2-diol. Limonene-1,2-epoxide + H2O <=> Limonene-1,2-diol (R05784, EC 3.3.2.8). Catalysed by limonene-1,2-epoxide hydrolase: TBFG_12753.
- 2,5-Dichloro-carboxymethylenebut-2-en-4-olide <=> 2,5-Dichloro-4-oxohex-2-enedioate. 2,5-Dichloro-carboxymethylenebut-2-en-4-olide + H2O <=> 2,5-Dichloro-4-oxohex-2-enedioate (R06835, EC 3.1.1.45). Catalysed by carboxymethylenebutenolidase: TBFG_12091.
- 1-Hydroxymethylnaphthalene <=> 1-Naphthaldehyde. 1-Hydroxymethylnaphthalene + NAD+ <=> 1-Naphthaldehyde + NADH + H+ (R06917, EC 1.1.1.1). Catalysed by S-(hydroxymethyl)glutathione dehydrogenase / alcohol dehydrogenase: TBFG_10776; alcohol dehydrogenase, propanol-preferring: TBFG_11890.
- (2-Naphthyl)methanol <=> 2-Naphthaldehyde. (2-Naphthyl)methanol + NAD+ <=> 2-Naphthaldehyde + NADH + H+ (R06927, EC 1.1.1.1). Catalysed by S-(hydroxymethyl)glutathione dehydrogenase / alcohol dehydrogenase: TBFG_10776; alcohol dehydrogenase, propanol-preferring: TBFG_11890.
- 2-Phenylacetamide <=> Phenylacetic acid. 2-Phenylacetamide + H2O <=> Phenylacetic acid + Ammonia (R02540, EC 3.5.1.4). Catalysed by amidase: TBFG_11289, TBFG_12389, TBFG_12902, TBFG_13196, TBFG_13411.
- beta-1,2,3,4,5,6-Hexachlorocyclohexane <=> beta-2,3,4,5,6-Pentachlorocyclohexanol. beta-1,2,3,4,5,6-Hexachlorocyclohexane + H2O <=> beta-2,3,4,5,6-Pentachlorocyclohexanol + Hydrochloric acid (R07669, EC 3.8.1.5). Catalysed by haloalkane dehalogenase: TBFG_11862, TBFG_12319, TBFG_12599.
- beta-2,3,4,5,6-Pentachlorocyclohexanol <=> beta-2,3,5,6-Tetrachloro-1,4-cyclohexanediol. beta-2,3,4,5,6-Pentachlorocyclohexanol + H2O <=> beta-2,3,5,6-Tetrachloro-1,4-cyclohexanediol + Hydrochloric acid (R07670, EC 3.8.1.5). Catalysed by haloalkane dehalogenase: TBFG_11862, TBFG_12319, TBFG_12599.
- Thiobenzamide <=> Thiobenzamide S-oxide. Thiobenzamide + Oxygen + NADPH + H+ <=> Thiobenzamide S-oxide + NADP+ + H2O (R07836, EC 1.14.13.-). Catalysed by monooxygenase: TBFG_13100, TBFG_13890.
- Thiobenzamide S-oxide <=> Thiobenzamide S,S-dioxide. Thiobenzamide S-oxide + NADPH + H+ + Oxygen <=> Thiobenzamide S,S-dioxide + NADP+ + H2O (R07837, EC 1.14.13.-). Catalysed by monooxygenase: TBFG_13100, TBFG_13890.
- Benzamide <=> Benzoate. Benzamide + H2O <=> Benzoate + Ammonia (R05590, EC 3.5.1.4). Catalysed by amidase: TBFG_11289, TBFG_12389, TBFG_12902, TBFG_13196, TBFG_13411.
- 2,4-Diamino-6-nitrotoluene <=> 4-Acetamido-2-amino-6-nitrotoluene. 2,4-Diamino-6-nitrotoluene + Acetyl-CoA <=> 4-Acetamido-2-amino-6-nitrotoluene + CoA (R08036, EC 2.3.1.5). Catalysed by arylamine N-acetyltransferase: TBFG_13599.
- Links (R)-(+)-Citronellal and Citronellate. (R)-(+)-Citronellal + NAD+ + H2O <=> Citronellate + NADH + H+ (R08087, EC 1.2.1.-). Catalysed by citronellol/citronellal dehydrogenase: TBFG_13251.
- Links (S)-(-)-Citronellal and Citronellate. (S)-(-)-Citronellal + NAD+ + H2O <=> Citronellate + NADH + H+ (R08096, EC 1.2.1.-). Catalysed by citronellol/citronellal dehydrogenase: TBFG_13251.
- 5-Fluoromuconolactone <=> 2-Maleylacetate. 5-Fluoromuconolactone + H2O <=> 2-Maleylacetate + Hydrofluoric acid (R08120, EC 3.1.1.45). Catalysed by carboxymethylenebutenolidase: TBFG_12091.
- 4-Fluoromuconolactone <=> 2-Maleylacetate. 4-Fluoromuconolactone + H2O <=> 2-Maleylacetate + Hydrofluoric acid (R08121, EC 3.1.1.45). Catalysed by carboxymethylenebutenolidase: TBFG_12091.
- 2,3,5-Trichlorodienelactone <=> 2,3,5-Trichloromaleylacetate. 2,3,5-Trichlorodienelactone + H2O <=> 2,3,5-Trichloromaleylacetate (R09136, EC 3.1.1.45). Catalysed by carboxymethylenebutenolidase: TBFG_12091.
- 3-Chloro-2-methyldienelactone <=> 3-Chloro-2-methylmaleylacetate. 3-Chloro-2-methyldienelactone + H2O <=> 3-Chloro-2-methylmaleylacetate (R09220, EC 3.1.1.45). Catalysed by carboxymethylenebutenolidase: TBFG_12091.
- 2-Chloro-5-methyl-cis-dienelactone <=> 2-Chloro-5-methylmaleylacetate. 2-Chloro-5-methyl-cis-dienelactone + H2O <=> 2-Chloro-5-methylmaleylacetate (R09222, EC 3.1.1.45). Catalysed by carboxymethylenebutenolidase: TBFG_12091.
- (S)-Limonene <=> (4S)-Limonene-1,2-epoxide. (S)-Limonene + NADH + H+ + Oxygen <=> (4S)-Limonene-1,2-epoxide + NAD+ + H2O (R09385, EC 1.14.13.107). Catalysed by limonene 1,2-monooxygenase: TBFG_13649.
- (4S)-Limonene-1,2-epoxide <=> (1R,2R,4S)-Limonene-1,2-diol. (4S)-Limonene-1,2-epoxide + H2O <=> (1R,2R,4S)-Limonene-1,2-diol (R09387, EC 3.3.2.8). Catalysed by limonene-1,2-epoxide hydrolase: TBFG_12753.
- (S)-Limonene <=> (4S)-Limonene-1,2-epoxide. (S)-Limonene + NADPH + Oxygen + H+ <=> (4S)-Limonene-1,2-epoxide + NADP+ + H2O (R09389, EC 1.14.13.107). Catalysed by limonene 1,2-monooxygenase: TBFG_13649.
- (R)-Limonene <=> Limonene-1,2-epoxide. (R)-Limonene + NADPH + Oxygen + H+ <=> Limonene-1,2-epoxide + NADP+ + H2O (R09393, EC 1.14.13.107). Catalysed by limonene 1,2-monooxygenase: TBFG_13649.
- Cholesterol <=> Cholest-4-en-3-one. Cholesterol + NAD+ <=> Cholest-4-en-3-one + NADH + H+ (R09920, EC 1.1.1.145, 5.3.3.1). Catalysed by 3beta-hydroxy-Delta5-steroid dehydrogenase / steroid Delta-isomerase: TBFG_11128.
- 5-Androstene-3,17-dione <=> Androstenedione (R09955, EC 5.3.3.1). Catalysed by steroid Delta-isomerase: TBFG_10775.
- Links beta-Citronellol and (R)-(+)-Citronellal. beta-Citronellol + NAD+ <=> (R)-(+)-Citronellal + NADH + H+ (R10125, EC 1.1.1.-). Catalysed by citronellol/citronellal dehydrogenase: TBFG_13251.
- Links (-)-Citronellol and (S)-(-)-Citronellal. (-)-Citronellol + NAD+ <=> (S)-(-)-Citronellal + NADH + H+ (R10126, EC 1.1.1.-). Catalysed by citronellol/citronellal dehydrogenase: TBFG_13251.
- 3,24-Dioxocholest-4-en-26-oyl-CoA <=> 3-Oxochol-4-en-24-oyl-CoA. 3,24-Dioxocholest-4-en-26-oyl-CoA + CoA <=> 3-Oxochol-4-en-24-oyl-CoA + Propanoyl-CoA (R13467, EC 2.3.1.16). Catalysed by acetyl-CoA acyltransferase: TBFG_13579, TBFG_13589, TBFG_12803.
- 3-Oxochol-4-en-24-oyl-CoA <=> 3-Oxochol-4,22-dien-24-oyl-CoA. 3-Oxochol-4-en-24-oyl-CoA + Acceptor <=> 3-Oxochol-4,22-dien-24-oyl-CoA + Reduced acceptor (R13468, EC 1.3.99.-). Catalysed by 3-oxochol-4-en-24-oyl-CoA dehydrogenase: TBFG_13606.
- (22S)-Hydroxy-3-oxochol-4-en-24-oyl-CoA <=> 3,22-Dioxochol-4-en-24-oyl-CoA. (22S)-Hydroxy-3-oxochol-4-en-24-oyl-CoA + NAD+ <=> 3,22-Dioxochol-4-en-24-oyl-CoA + NADH + H+ (R13470, EC 1.1.1.-). Catalysed by (22S)-hydroxy-3-oxochol-4-en-24-oyl-CoA dehydrogenase: TBFG_13536.
- 3,22-Dioxochol-4-en-24-oyl-CoA <=> 3-Oxopregnene-20-carboxyl-CoA. 3,22-Dioxochol-4-en-24-oyl-CoA + CoA <=> 3-Oxopregnene-20-carboxyl-CoA + Acetyl-CoA (R13471, EC 2.3.1.16). Catalysed by acetyl-CoA acyltransferase: TBFG_13579, TBFG_13589, TBFG_12803.
- 3-Oxo-4,17-pregnadiene-20-carboxyl-CoA <=> 17-Hydroxy-3-oxo-4-pregnene-20-carboxyl-CoA. 3-Oxo-4,17-pregnadiene-20-carboxyl-CoA + H2O <=> 17-Hydroxy-3-oxo-4-pregnene-20-carboxyl-CoA (R13473, EC 4.2.1.-). Catalysed by 3-oxo-4,17-pregnadiene-20-carboxyl-CoA hydratase alpha subunit: TBFG_13575; 3-oxo-4,17-pregnadiene-20-carboxyl-CoA hydratase beta subunit: TBFG_13574.
- 17-Hydroxy-3-oxo-4-pregnene-20-carboxyl-CoA <=> Androstenedione. 17-Hydroxy-3-oxo-4-pregnene-20-carboxyl-CoA <=> Androstenedione + Propanoyl-CoA (R13474, EC 4.1.3.-). Catalysed by 17-hydroxy-3-oxo-4-pregnene-20-carboxyl-CoA lyase: TBFG_13573.
- (2E)-3-[(3aS,4S,5R,7aS)-5-Hydroxy-7a-methyl-1-oxooctahydro-1H-inden-4-yl]prop-2-enoyl-CoA <=> 3-[(3aS,4S,5R,7aS)-5-Hydroxy-7a-methyl-1-oxooctahydro-1H-inden-4-yl]-3-hydroxypropanoyl-CoA. (2E)-3-[(3aS,4S,5R,7aS)-5-Hydroxy-7a-methyl-1-oxooctahydro-1H-inden-4-yl]prop-2-enoyl-CoA + H2O <=> 3-[(3aS,4S,5R,7aS)-5-Hydroxy-7a-methyl-1-oxooctahydro-1H-inden-4-yl]-3-hydroxypropanoyl-CoA (R13477, EC 4.2.1.-). Catalysed by enoyl-CoA hydratase: TBFG_10131.
- 3-[(3aS,4S,5R,7aS)-5-Hydroxy-7a-methyl-1-oxooctahydro-1H-inden-4-yl]-3-oxopropanoyl-CoA <=> (3aS,4S,5R,7aS)-5-Hydroxy-7a-methyl-1-oxooctahydro-1H-indene-4-carboxyl-CoA + Acetyl-CoA. 3-[(3aS,4S,5R,7aS)-5-Hydroxy-7a-methyl-1-oxooctahydro-1H-inden-4-yl]-3-oxopropanoyl-CoA + CoA <=> (3aS,4S,5R,7aS)-5-Hydroxy-7a-methyl-1-oxooctahydro-1H-indene-4-carboxyl-CoA + Acetyl-CoA (R13479, EC 2.3.1.16). Catalysed by acetyl-CoA acyltransferase: TBFG_13579, TBFG_13589, TBFG_12803.
- (3aS,4S,5R,7aS)-5-Hydroxy-7a-methyl-1-oxooctahydro-1H-indene-4-carboxyl-CoA <=> (7aS)-7a-Methyl-1,5-dioxo-2,3,5,6,7,7a-hexahydro-1H-indene-4-carboxyl-CoA (R13480). Catalysed by hydroxylacyl dehydrogenase: TBFG_13592; acyl-CoA dehydrogenase: TBFG_13586.
- (3R)-2-(2-carboxyethyl)-3-methyl-6-oxocyclohex-1-ene-1-carboxyl-CoA <=> 9-Carboxy-6-methyl-3,7-dioxononanoyl-CoA. (3R)-2-(2-carboxyethyl)-3-methyl-6-oxocyclohex-1-ene-1-carboxyl-CoA + H2O <=> 9-Carboxy-6-methyl-3,7-dioxononanoyl-CoA (R13482, EC 4.1.-.-). Catalysed by COCHEA-CoA hydrolase alpha subunit: TBFG_13584; COCHEA-CoA hydrolase beta subunit: TBFG_13585.
- 9-Carboxy-6-methyl-3,7-dioxononanoyl-CoA <=> 7-Carboxy-4-methyl-5-oxoheptanoyl-CoA. 9-Carboxy-6-methyl-3,7-dioxononanoyl-CoA + CoA <=> 7-Carboxy-4-methyl-5-oxoheptanoyl-CoA + Acetyl-CoA (R13483, EC 2.3.1.16). Catalysed by acetyl-CoA acyltransferase: TBFG_13579, TBFG_13589, TBFG_12803.

Other genes on the map:
- TBFG_10872: fatty-acid-CoA racemase far [K01796; EC 5.1.99.4]
- TBFG_11166: alpha-methylacyl-CoA racemase mcr [K01796; EC 5.1.99.4]
- TBFG_13577: acyl-CoA dehydrogenase fadE28 [K22821; EC 1.3.99.-]
- TBFG_13576: acyl-CoA dehydrogenase fadE29 [K22822; EC 1.3.99.-]
- TBFG_13571: hypothetical dehydrogenase [K28218; EC 4.2.1.-]
- TBFG_13597: acyl-CoA dehydrogenase fadE33 [K28221; EC 1.3.99.-]
- TBFG_13593: acyl-CoA dehydrogenase fadE30 [K28222; EC 1.3.99.-]
- TBFG_13581: hypothetical short-chain type dehydrogenase/reductase [K28225; EC 1.1.-.-]
- TBFG_13583: enoyl-CoA hydratase echA20 [K28227; EC 4.1.-.-]
- TBFG_13595: acyl-CoA dehydrogenase fadE31 [K28230; EC 1.3.99.-]
- TBFG_13596: acyl-CoA dehydrogenase fadE32 [K28231; EC 1.3.99.-]
- TBFG_11964: enoyl-CoA hydratase echA13 [K28232; EC 4.2.1.-]

Modules complete in this genome:
- Pentose phosphate pathway (Pentose phosphate cycle) (M00004)
- Pentose phosphate pathway, oxidative phase, glucose-6P => ribulose-5P (M00006)
- Pentose phosphate pathway, non-oxidative phase, fructose-6P => ribose-5P (M00007)
- Assimilatory sulfate reduction, sulfate => H2S (M00176)
- Dissimilatory nitrate reduction, nitrate => ammonia (M00530)
- Phosphate acetyltransferase-acetate kinase pathway, acetyl-CoA => acetate (M00579)
- Methylcitrate cycle (M00982)
